SRR9220617.asm1 (Gibbons-Lab/2021_microbiome_course_data): Cell Wall/Membrane/Envelope Metabolism
Organism: an organism or community that the file does not name
3 reactions and 3 genes.
The model file names no subsystems; reactions are grouped by the subsystem or pathway that their identifiers have in BiGG, VMH, KEGG or MetaCyc, so a group may be only a fragment of its pathway.

reaction | equation | compartment | EC | gene rule | PMID
MI1PP_1: Myo-inositol 1-phosphatase | H2O + 1D-myo-Inositol 1-phosphate -> Myo-Inositol + Phosphate | cytosol | - | k141_0_85 | -
UAGDP_1: UDP-N-acetylglucosamine diphosphorylase | N-Acetyl-D-glucosamine 1-phosphate + UTP + H+ -> Diphosphate + UDP-N-acetyl-D-glucosamine | cytosol | - | k141_127_65 | -
UAGCVT_1: UDP-N-acetylglucosamine 1-carboxyvinyltransferase | Phosphoenolpyruvate + UDP-N-acetyl-D-glucosamine -> Phosphate + UDP-N-acetyl-3-O-(1-carboxyvinyl)-D-glucosamine | cytosol | - | k141_124_172 | -